Porphyrin metabolism - Streptococcus pneumoniae SPN994039 (serotype 3)
KEGG pathway spno00860
Organism: Streptococcus pneumoniae SPN994039 (serotype 3) (Prokaryotes > Bacteria > Bacilli > Streptococcus)
The steps and any description are KEGG's general ones. This genome's genes are matched to them by orthology.
Class: Metabolism > Metabolism of cofactors and vitamins

[Reactions]
* Protoporphyrin => Heme. Protoporphyrin + Fe2+ <=> Heme + 2 H+ (R00310, EC 4.98.1.1). Catalysed by protoporphyrin/coproporphyrin ferrochelatase: hemH (SPN994039_08990).
* Coproporphyrin III => Fe-coproporphyrin III. Fe-coproporphyrin III + 2 H+ <=> Coproporphyrin III + Fe2+ (R11329, EC 4.99.1.9). Catalysed by protoporphyrin/coproporphyrin ferrochelatase: hemH.
